Path2Models BMID000000141141: Sphingolipid metabolism
Organism: Agrobacterium radiobacter (strain K84 / ATCC BAA-868)
4 reactions and 5 genes.
The model assigns no subsystems; reactions are grouped by the KEGG pathway of their KEGG reaction, so a group may be only a fragment of its pathway. Arrows are two-way because the pipeline did not curate directions.

1. Digalactosylceramide galactohydrolase (MNXR54757_i), EC 3.2.1.22
   H2O + lactosyl-N-acylsphingosine ⇌ D-galactosyl-N-acylsphingosine + D-galactopyranose  (intracellular)
   Genes: Arad_8317 or Arad_9538 or Arad_9545

2. Sulfatide sulfohydrolase (MNXR6417_i), EC 3.1.6.1, 3.1.6.8
   2 H(+) + D-galactosyl-N-acylsphingosine + sulfate ⇌ galactosylceramide sulfate + H2O  (intracellular)
   Genes: Arad_7826

3. R06099 (MNXR59478_i), EC 3.2.1.23
   H2O + lactosyl-N-acylsphingosine ⇌ beta-D-glucosyl-(1<->1)-ceramide + D-galactopyranose  (intracellular)
   Genes: Arad_9548

4. UDP-galactose:beta-D-glucosyl-(1<->1)-ceramide beta-1,4-galactosyltransferase (MNXR57570_i), EC 2.4.1.274, 2.4.1.275
   H(+) + UDP + lactosyl-N-acylsphingosine ⇌ beta-D-glucosyl-(1<->1)-ceramide + UDP-alpha-D-galactose  (intracellular)
   Genes: Arad_9548